# Cardiolipin Biosynthesis CL(18:3(9Z,12Z,15Z)/20:4(5Z,8Z,11Z,14Z)/20:4(5Z,8Z,11Z,14Z)/20:5(5Z,8Z,11Z,14Z,17Z)) (SMP0086589, PW087608)

Organism: Caenorhabditis elegans
Category: Metabolite Pathway / Metabolic

## Description
Cardiolipin (CL) is an important component of the inner mitochondrial membrane where it constitutes about 20% of the total lipid composition. It is essential for the optimal function of numerous enzymes that are involved in mitochondrial energy metabolism (Wikipedia). Cardiolipin biosynthesis occurs mainly in the mitochondria, but there also exists an alternative synthesis route for CDP-diacylglycerol that takes place in the endoplasmic reticulum. This second route may supplement this pathway. All membrane-localized enzymes are coloured dark green in the image. First, dihydroxyacetone phosphate (or glycerone phosphate) from glycolysis is used by the cytosolic enzyme glycerol-3-phosphate dehydrogenase [NAD(+)] to synthesize sn-glycerol 3-phosphate. Second, the mitochondrial outer membrane enzyme glycerol-3-phosphate acyltransferase esterifies an acyl-group to the sn-1 position of sn-glycerol 3-phosphate to form 1-acyl-sn-glycerol 3-phosphate (lysophosphatidic acid or LPA). Third, the enzyme 1-acyl-sn-glycerol-3-phosphate acyltransferase converts LPA into phosphatidic acid (PA or 1,2-diacyl-sn-glycerol 3-phosphate) by esterifying an acyl-group to the sn-2 position of the glycerol backbone. PA is then transferred to the inner mitochondrial membrane to continue cardiolipin synthesis. Fourth, magnesium-dependent phosphatidate cytidylyltransferase catalyzes the conversion of PA into CDP-diacylglycerol. Fifth, CDP-diacylglycerol--glycerol-3-phosphate 3-phosphatidyltransferase synthesizes phosphatidylglycerophosphate (PGP). Sixth, phosphatidylglycerophosphatase and protein-tyrosine phosphatase dephosphorylates PGP to form phosphatidylglycerol (PG). Last, cardiolipin synthase catalyzes the synthesis of cardiolipin by transferring a phosphatidyl group from a second CDP-diacylglycerol to PG.

## Proteins
Probable glycerol-3-phosphate dehydrogenase 2 (gpdh-2, P34517); Probable cardiolipin synthase (CMP-forming) (crls-1, O01916); Uncharacterized protein (F13D11.3, Q19388); CDP-diacylglycerol--glycerol-3-phosphate 3-phosphatidyltransferase (pgs-1, Q9BL79); Phosphatidate cytidylyltransferase (cdgs-1, P53439); Putative 1-acyl-sn-glycerol-3-phosphate acyltransferase acl-1 (acl-1, Q93841); Probable glycerol-3-phosphate acyltransferase, mitochondrial (acl-6, Q22949)

## Metabolites
Arachidonyl-CoA; CDP-DG(18:3(9Z,12Z,15Z)/20:4(5Z,8Z,11Z,14Z)); CDP-DG(20:4(5Z,8Z,11Z,14Z)/20:5(5Z,8Z,11Z,14Z,17Z)); CL(18:3(9Z,12Z,15Z)/20:4(5Z,8Z,11Z,14Z)/20:4(5Z,8Z,11Z,14Z)/20:5(5Z,8Z,11Z,14Z,17Z)); Coenzyme A; Cytidine monophosphate; Cytidine triphosphate; Dihydroxyacetone phosphate; Glycerol 3-phosphate; Hydrogen Ion; LPA(18:3(9Z,12Z,15Z)/0:0); NAD; NADH; PA(18:3(9Z,12Z,15Z)/20:4(5Z,8Z,11Z,14Z)); PG(18:3(9Z,12Z,15Z)/20:4(5Z,8Z,11Z,14Z)); PGP(18:3(9Z,12Z,15Z)/20:4(5Z,8Z,11Z,14Z)); Phosphate; Pyrophosphate; Water; alpha-Linolenoyl-CoA

## Steps
1. NADH + Dihydroxyacetone phosphate + Hydrogen Ion => NAD + Glycerol 3-phosphate; catalysed by Glycerol-3-phosphate dehydrogenase [NAD(+)], cytoplasmic (gpdh-2)
2. alpha-Linolenoyl-CoA + Glycerol 3-phosphate => Coenzyme A + LPA(18:3(9Z,12Z,15Z)/0:0); catalysed by Probable glycerol-3-phosphate acyltransferase, mitochondrial (acl-6)
3. Arachidonyl-CoA + LPA(18:3(9Z,12Z,15Z)/0:0) => Coenzyme A + PA(18:3(9Z,12Z,15Z)/20:4(5Z,8Z,11Z,14Z)); catalysed by Putative 1-acyl-sn-glycerol-3-phosphate acyltransferase acl-1 (acl-1)
4. Transport: PA(18:3(9Z,12Z,15Z)/20:4(5Z,8Z,11Z,14Z)) [Mitochondrial Outer Membrane] => PA(18:3(9Z,12Z,15Z)/20:4(5Z,8Z,11Z,14Z)) [Mitochondrial Inner Membrane]
5. Cytidine triphosphate + PA(18:3(9Z,12Z,15Z)/20:4(5Z,8Z,11Z,14Z)) => CDP-DG(18:3(9Z,12Z,15Z)/20:4(5Z,8Z,11Z,14Z)) + Pyrophosphate; catalysed by Phosphatidate cytidylyltransferase (cdgs-1); EC 2.7.7.41
6. CDP-DG(18:3(9Z,12Z,15Z)/20:4(5Z,8Z,11Z,14Z)) + Glycerol 3-phosphate => Cytidine monophosphate + PGP(18:3(9Z,12Z,15Z)/20:4(5Z,8Z,11Z,14Z)); catalysed by CDP-diacylglycerol--glycerol-3-phosphate 3-phosphatidyltransferase (pgs-1); EC 2.7.8.5
7. PGP(18:3(9Z,12Z,15Z)/20:4(5Z,8Z,11Z,14Z)) + Water => PG(18:3(9Z,12Z,15Z)/20:4(5Z,8Z,11Z,14Z)) + Phosphate; catalysed by Uncharacterized protein (F13D11.3)
8. PG(18:3(9Z,12Z,15Z)/20:4(5Z,8Z,11Z,14Z)) + CDP-DG(20:4(5Z,8Z,11Z,14Z)/20:5(5Z,8Z,11Z,14Z,17Z)) => Cytidine monophosphate + CL(18:3(9Z,12Z,15Z)/20:4(5Z,8Z,11Z,14Z)/20:4(5Z,8Z,11Z,14Z)/20:5(5Z,8Z,11Z,14Z,17Z)); catalysed by Probable cardiolipin synthase (CMP-forming) (crls-1)

## Linked pathways
Glycolysis via Dihydroxyacetone phosphate

## References
PMID 22409430, PMID 28978773, PMID 26121959, PMID 7906398, PMID 9851916, PMID 24449268